3-methylbutanol biosynthesis (engineered) in an organism or community that the file does not name
Subsystem of output_orthofinder_from_LF82 (PaulineGHG/aucomana), a genome-scale metabolic model of an organism or community that the file does not name. It holds 4 reactions and 4 genes.

- 3-methyl-2-oxobutanoate + H2O + acetyl-CoA → H+ + (2S)-2-isopropylmalate + coenzyme A in the cytosol. 2-isopropylmalate synthase, encoded by EC042_0077.
- 2-isopropylmaleate + H2O ⇌ (2S)-2-isopropylmalate in the cytosol. 3-isopropylmalate dehydratase, encoded by (EC042_0074) or (EC042_0075).
- (2R,3S)-3-isopropylmalate + NAD+ → (2S)-2-isopropyl-3-oxosuccinate + NADH + H+ in the cytosol. 3-isopropylmalate dehydrogenase, encoded by EC042_0076.
- (2R,3S)-3-isopropylmalate ⇌ 2-isopropylmaleate + H2O in the cytosol. 3-isopropylmalate dehydratase, encoded by (EC042_0074) or (EC042_0075).